One subsystem of 1122979.3 (emmamglass/bacterialvaginosis_interactions), a genome-scale metabolic model of Prevotella amnii DSM 23384 = JCM 14753: 6 reactions and 14 genes.
The model file names no subsystems; reactions are grouped by the subsystem or pathway that their identifiers have in BiGG, VMH, KEGG or MetaCyc, so a group may be only a fragment of its pathway.
Identifiers like bbt:BBta_6984 are KEGG genes, often of other species, which seem to stand in for this genome's matching genes.

reaction | equation | compartment | EC | gene rule | PMID
ATP:selenate adenylyltransferase | Selenate + ATP ⇌ PPi + Adenylylselenate | cytosol | 2.7.7.4 | bbt:BBta_6984 or rpe:RPE_1761 or swd:Swoo_1687 or fte:Fluta_3921 or aar:Acear_2132 or star:G3545_22785 or gxy:GLX_06220 or nde:NIDE0411 | -
Hydrogen selenide:NADP+ oxidoreductase | Selenite + 3 NADPH + 4 H+ ⇌ 3 H2O + 3 NADP + Selenide | cytosol | 1.8.1.-, 1.8.1.9 | tnr:Thena_0898 or mll:B1R94_15795 or pje:CRM71_09350 | -
Selenide,Water Dikinase | H2O + ATP + Selenide ⇌ Selenophosphate + Phosphate + AMP + H+ | cytosol | 2.7.9.3 | msq:BKP64_05535 | -
methaneselenol:NADP+ oxidoreductase | Methylselenic acid + 2 NADPH + 3 H+ ⇌ Methaneselenol + 2 H2O + 2 NADP | cytosol | 1.8.1.9 | tnr:Thena_0898 or mll:B1R94_15795 or pje:CRM71_09350 | -
Selenocystathionine L-homocysteine-lyase (deaminating) | Selenocystathionine + H2O ⇌ Selenohomocysteine + NH3 + Pyruvate | cytosol | 4.4.1.8 | pit:PIN17_A0842 | -
5-methyltetrahydropteroyltri-L-glutamate:L-selenohomocysteine Se-methyltransferase | 5-Methyltetrahydropteroyltri-L-glutamate + Selenohomocysteine ⇌ Tetrahydropteroyltri-L-glutamate + Selenomethionine | cytosol | 2.1.1.13, 2.1.1.14 | daa:AKL17_2636 | -

Genes: bbt:BBta_6984, rpe:RPE_1761, swd:Swoo_1687, fte:Fluta_3921, aar:Acear_2132, star:G3545_22785, gxy:GLX_06220, nde:NIDE0411, tnr:Thena_0898, mll:B1R94_15795, pje:CRM71_09350, pit:PIN17_A0842, msq:BKP64_05535, daa:AKL17_2636

Subsystem: Selenocompound metabolism